Valine, leucine, and isoleucine metabolism in Homo sapiens
Subsystem of ecModel_batch (SysBioChalmers/EnzymeConstrained_humanModels), a genome-scale metabolic model of Homo sapiens. It holds 75 reactions and 35 genes.

1. (No1) (HMR_3744No1)
   AKG [mitochondria] + valine [mitochondria] + 2.2474e-07 prot_O15382 [extracellular] => 3-methyl-2-oxobutyrate [mitochondria] + glutamate [mitochondria]
   Genes: BCAT2

2. (No1) (HMR_3778No1)
   AKG [mitochondria] + isoleucine [mitochondria] + 2.2474e-07 prot_O15382 [extracellular] => 2-oxo-3-methylvalerate [mitochondria] + glutamate [mitochondria]
   Genes: BCAT2

3. (No1) (HMR_6419No1)
   2-oxo-3-methylvalerate [mitochondria] + H+ [mitochondria] + lipoamide [mitochondria] + 2.9551e-05 prot_P12694 [extracellular] + 2.9551e-05 prot_P21953 [extracellular] + 2.9551e-05 prot_Q6ZNR0 [extracellular] => CO2 [mitochondria] + S-(2-methylbutanoyl)-dihydrolipoamide [mitochondria]
   Genes: BCKDHB and TMEM91 and BCKDHA

4. (No1) (HMR_6420No1)
   CoA [mitochondria] + S-(2-methylbutanoyl)-dihydrolipoamide [mitochondria] + 6.2749e-06 prot_P11182 [extracellular] => 2-methylbutyryl-CoA [mitochondria] + dihydrolipoamide [mitochondria]
   Genes: DBT

5. (No1) (HMR_3783No1)
   2-methylbutyryl-CoA [mitochondria] + ubiquinone [mitochondria] + 6.825e-06 prot_P45954 [extracellular] => tiglyl-CoA [mitochondria] + ubiquinol [mitochondria]
   Genes: ACADSB

6. (No1) (HMR_3785No1)
   H2O [mitochondria] + tiglyl-CoA [mitochondria] + 4.9017e-08 prot_P30084 [extracellular] + 4.9017e-08 prot_P40939 [extracellular] + 4.9017e-08 prot_Q08426 [extracellular] => (S)-3-hydroxy-2-methylbutyryl-CoA [mitochondria]
   Genes: HADHA and EHHADH and ECHS1

7. (arm) (arm_HMR_3823)
   (S)-3-hydroxy-2-methylbutyryl-CoA + NAD+ => pmet_HMR_3823  (mitochondria)
   Genes: HSD17B10 or HADH

8. (No1) (HMR_3823No1)
   1.5288e-07 prot_Q99714 [extracellular] + pmet_HMR_3823 [mitochondria] => 2-methylacetoacetyl-CoA [mitochondria] + H+ [mitochondria] + NADH [mitochondria]
   Genes: HSD17B10

9. (No1) (HMR_3206No1)
   2-methylacetoacetyl-CoA [mitochondria] + CoA [mitochondria] + 1.8769e-05 prot_P40939 [extracellular] + 1.8769e-05 prot_P42765 [extracellular] + 1.8769e-05 prot_P55084 [extracellular] => acetyl-CoA [mitochondria] + propanoyl-CoA [mitochondria]
   Genes: HADHA and HADHB and ACAA2

10. (No1) (HMR_3208No1)
   ATP [mitochondria] + HCO3- [mitochondria] + propanoyl-CoA [mitochondria] + 0.00013889 prot_P05165 [extracellular] + 0.00013889 prot_P05166 [extracellular] => ADP [mitochondria] + H+ [mitochondria] + methylmalonyl-CoA [mitochondria] + Pi [mitochondria]
   Genes: PCCB and PCCA

11. (No1) (HMR_3213No1)
   methylmalonyl-CoA [mitochondria] + 1.1574e-06 prot_Q96PE7 [extracellular] => (R)-methylmalonyl-CoA [mitochondria]
   Genes: MCEE

12. (No1) (HMR_3215No1)
   (R)-methylmalonyl-CoA [mitochondria] + 7.0323e-05 prot_P22033 [extracellular] => succinyl-CoA [mitochondria]
   Genes: MMUT

13. (No1) (HMR_8787No1)
   H+ [mitochondria] + methylmalonyl-CoA [mitochondria] + 2.0576e-06 prot_O95822 [extracellular] => CO2 [mitochondria] + propanoyl-CoA [mitochondria]
   Genes: MLYCD

14. (No1) (HMR_3211No1)
   propanoyl-CoA [mitochondria] + ubiquinone [mitochondria] + 1.4468e-05 prot_P11310 [extracellular] => acrylyl-CoA [mitochondria] + ubiquinol [mitochondria]
   Genes: ACADM

15. (arm) (arm_HMR_3796)
   AMP + H+ + propanoyl-CoA => pmet_HMR_3796  (mitochondria)
   Genes: ACSS3 or ACSS2 or ACSS1

16. (No1) (HMR_3796No1)
   2.9551e-08 prot_Q9H6R3 [extracellular] + pmet_HMR_3796 [mitochondria] => CoA [mitochondria] + propinol adenylate [mitochondria]
   Genes: ACSS3

17. (reversible) (arm) (arm_HMR_3796_REV)
   CoA + propinol adenylate => pmet_HMR_3796_REV  (mitochondria)
   Genes: ACSS3 or ACSS2 or ACSS1

18. (reversible) (No1) (HMR_3796_REVNo1)
   1.917e-06 prot_Q9H6R3 [extracellular] + pmet_HMR_3796_REV [mitochondria] => AMP [mitochondria] + H+ [mitochondria] + propanoyl-CoA [mitochondria]
   Genes: ACSS3

19. (reversible) (No2) (HMR_3796_REVNo2)
   1.917e-06 prot_Q9NR19 [extracellular] + pmet_HMR_3796_REV [mitochondria] => AMP [mitochondria] + H+ [mitochondria] + propanoyl-CoA [mitochondria]
   Genes: ACSS2

20. (reversible) (No3) (HMR_3796_REVNo3)
   1.917e-06 prot_Q9NUB1 [extracellular] + pmet_HMR_3796_REV [mitochondria] => AMP [mitochondria] + H+ [mitochondria] + propanoyl-CoA [mitochondria]
   Genes: ACSS1

21. (No2) (HMR_3796No2)
   2.9551e-08 prot_Q9NR19 [extracellular] + pmet_HMR_3796 [mitochondria] => CoA [mitochondria] + propinol adenylate [mitochondria]
   Genes: ACSS2

22. (No3) (HMR_3796No3)
   2.9551e-08 prot_Q9NUB1 [extracellular] + pmet_HMR_3796 [mitochondria] => CoA [mitochondria] + propinol adenylate [mitochondria]
   Genes: ACSS1

23. (reversible) (arm) (arm_HMR_3823_REV)
   2-methylacetoacetyl-CoA + H+ + NADH => pmet_HMR_3823_REV  (mitochondria)
   Genes: HSD17B10 or HADH

24. (reversible) (No1) (HMR_3823_REVNo1)
   5.4466e-07 prot_Q99714 [extracellular] + pmet_HMR_3823_REV [mitochondria] => (S)-3-hydroxy-2-methylbutyryl-CoA [mitochondria] + NAD+ [mitochondria]
   Genes: HSD17B10

25. (reversible) (No2) (HMR_3823_REVNo2)
   5.4466e-07 prot_Q16836 [extracellular] + pmet_HMR_3823_REV [mitochondria] => (S)-3-hydroxy-2-methylbutyryl-CoA [mitochondria] + NAD+ [mitochondria]
   Genes: HADH

26. (No2) (HMR_3823No2)
   1.5288e-07 prot_Q16836 [extracellular] + pmet_HMR_3823 [mitochondria] => 2-methylacetoacetyl-CoA [mitochondria] + H+ [mitochondria] + NADH [mitochondria]
   Genes: HADH

27. (reversible) (No1) (HMR_3783_REVNo1)
   tiglyl-CoA [mitochondria] + ubiquinol [mitochondria] + 6.825e-06 prot_P45954 [extracellular] => 2-methylbutyryl-CoA [mitochondria] + ubiquinone [mitochondria]
   Genes: ACADSB

28. (reversible) (No1) (HMR_6417_REVNo1)
   dihydrolipoamide [mitochondria] + isobutyryl-CoA [mitochondria] + 6.2749e-06 prot_P11182 [extracellular] => CoA [mitochondria] + S-(2-methylpropanoyl)-dihydrolipoamide [mitochondria]
   Genes: DBT

29. (No1) (HMR_6417No1)
   CoA [mitochondria] + S-(2-methylpropanoyl)-dihydrolipoamide [mitochondria] + 6.2749e-06 prot_P11182 [extracellular] => dihydrolipoamide [mitochondria] + isobutyryl-CoA [mitochondria]
   Genes: DBT

30. (No1) (HMR_3751No1)
   isobutyryl-CoA [mitochondria] + ubiquinone [mitochondria] + 6.825e-06 prot_P45954 [extracellular] => methacrylyl-CoA [mitochondria] + ubiquinol [mitochondria]
   Genes: ACADSB

31. (No1) (HMR_3753No1)
   H2O [mitochondria] + methacrylyl-CoA [mitochondria] + 4.9017e-08 prot_P30084 [extracellular] + 4.9017e-08 prot_P40939 [extracellular] + 4.9017e-08 prot_Q08426 [extracellular] => 3-hydroxyisobutyryl-CoA [mitochondria]
   Genes: HADHA and EHHADH and ECHS1

32. (No1) (HMR_3755No1)
   3-hydroxyisobutyryl-CoA [mitochondria] + H2O [mitochondria] + 3.1211e-06 prot_Q6NVY1 [extracellular] => 3-hydroxyisobutyrate [mitochondria] + CoA [mitochondria] + H+ [mitochondria]
   Genes: HIBCH

33. (arm) (arm_HMR_3757)
   3-hydroxyisobutyrate + NAD+ => pmet_HMR_3757  (mitochondria)
   Genes: HSD17B10 or HIBADH or HADH

34. (No1) (HMR_3757No1)
   1.5288e-07 prot_Q99714 [extracellular] + pmet_HMR_3757 [mitochondria] => 2-methyl-3-oxopropanoate [mitochondria] + H+ [mitochondria] + NADH [mitochondria]
   Genes: HSD17B10

35. (No1) (HMR_3761No1)
   2-methyl-3-oxopropanoate [mitochondria] + CoA [mitochondria] + NAD+ [mitochondria] + 2.2046e-05 prot_Q02252 [extracellular] => (R)-methylmalonyl-CoA [mitochondria] + H+ [mitochondria] + NADH [mitochondria]
   Genes: ALDH6A1

36. (No1) (HMR_3795No1)
   2-methyl-3-oxopropanoate [mitochondria] + CoA [mitochondria] + NAD+ [mitochondria] + 2.2046e-05 prot_Q02252 [extracellular] => CO2 [mitochondria] + NADH [mitochondria] + propanoyl-CoA [mitochondria]
   Genes: ALDH6A1

37. (arm) (arm_HMR_3759)
   2-methyl-3-oxopropanoate + H2O + NAD+ => pmet_HMR_3759  (mitochondria)
   Genes: ALDH3A2 or ALDH1B1 or ALDH9A1

38. (No1) (HMR_3759No1)
   7.9365e-05 prot_P51648 [extracellular] + pmet_HMR_3759 [mitochondria] => 2 H+ [mitochondria] + methylmalonate [mitochondria] + NADH [mitochondria]
   Genes: ALDH3A2

39. (No1) (HMR_3763No1)
   CoA [mitochondria] + H+ [mitochondria] + methylmalonate [mitochondria] + 2.2046e-05 prot_Q02252 [extracellular] => (R)-methylmalonyl-CoA [mitochondria] + H2O [mitochondria]
   Genes: ALDH6A1

40. (No2) (HMR_3759No2)
   7.9365e-05 prot_P30837 [extracellular] + pmet_HMR_3759 [mitochondria] => 2 H+ [mitochondria] + methylmalonate [mitochondria] + NADH [mitochondria]
   Genes: ALDH1B1

41. (No3) (HMR_3759No3)
   7.9365e-05 prot_P49189 [extracellular] + pmet_HMR_3759 [mitochondria] => 2 H+ [mitochondria] + methylmalonate [mitochondria] + NADH [mitochondria]
   Genes: ALDH9A1

42. (No2) (HMR_3757No2)
   pmet_HMR_3757 [mitochondria] + 1.8396e-05 prot_P31937 [extracellular] => 2-methyl-3-oxopropanoate [mitochondria] + H+ [mitochondria] + NADH [mitochondria]
   Genes: HIBADH

43. (No3) (HMR_3757No3)
   1.5288e-07 prot_Q16836 [extracellular] + pmet_HMR_3757 [mitochondria] => 2-methyl-3-oxopropanoate [mitochondria] + H+ [mitochondria] + NADH [mitochondria]
   Genes: HADH

44. (arm) (arm_HMR_4797)
   2-methyl-3-oxopropanoate + H2O + NAD+ => pmet_HMR_4797  (cytosol)
   Genes: ALDH3A2 or ALDH1B1 or ALDH9A1

45. (No1) (HMR_4797No1)
   7.9365e-05 prot_P51648 [extracellular] + pmet_HMR_4797 [cytosol] => 2 H+ [cytosol] + methylmalonate [cytosol] + NADH [cytosol]
   Genes: ALDH3A2

46. (No2) (HMR_4797No2)
   7.9365e-05 prot_P30837 [extracellular] + pmet_HMR_4797 [cytosol] => 2 H+ [cytosol] + methylmalonate [cytosol] + NADH [cytosol]
   Genes: ALDH1B1

47. (No3) (HMR_4797No3)
   7.9365e-05 prot_P49189 [extracellular] + pmet_HMR_4797 [cytosol] => 2 H+ [cytosol] + methylmalonate [cytosol] + NADH [cytosol]
   Genes: ALDH9A1

48. (No1) (HMR_3765No1)
   AKG [mitochondria] + leucine [mitochondria] + 2.2474e-07 prot_O15382 [extracellular] => 4-methyl-2-oxopentanoate [mitochondria] + glutamate [mitochondria]
   Genes: BCAT2

49. (No1) (HMR_6421No1)
   4-methyl-2-oxopentanoate [mitochondria] + H+ [mitochondria] + lipoamide [mitochondria] + 2.9551e-05 prot_P12694 [extracellular] + 2.9551e-05 prot_P21953 [extracellular] + 2.9551e-05 prot_Q6ZNR0 [extracellular] => CO2 [mitochondria] + S-(3-methylbutanoyl)-dihydrolipoamide [mitochondria]
   Genes: BCKDHB and TMEM91 and BCKDHA

50. (No1) (HMR_6422No1)
   CoA [mitochondria] + S-(3-methylbutanoyl)-dihydrolipoamide [mitochondria] + 6.2749e-06 prot_P11182 [extracellular] => dihydrolipoamide [mitochondria] + isovaleryl-CoA [mitochondria]
   Genes: DBT

51. (reversible) (No1) (HMR_3769_REVNo1)
   isovaleryl-CoA [mitochondria] + ubiquinone [mitochondria] + 2.7778e-05 prot_P26440 [extracellular] => 3-methylcrotonyl-CoA [mitochondria] + ubiquinol [mitochondria]
   Genes: IVD

52. (No1) (HMR_3769No1)
   3-methylcrotonyl-CoA [mitochondria] + ubiquinol [mitochondria] + 2.7778e-05 prot_P26440 [extracellular] => isovaleryl-CoA [mitochondria] + ubiquinone [mitochondria]
   Genes: IVD

53. (No1) (HMR_3773No1)
   3-methylcrotonyl-CoA [mitochondria] + ATP [mitochondria] + HCO3- [mitochondria] + 6.9444e-05 prot_Q96RQ3 [extracellular] + 6.9444e-05 prot_Q9HCC0 [extracellular] => 3-methylglutaconyl-CoA [mitochondria] + ADP [mitochondria] + H+ [mitochondria] + Pi [mitochondria]
   Genes: MCCC1 and MCCC2

54. (No1) (HMR_3775No1)
   3-methylglutaconyl-CoA [mitochondria] + H2O [mitochondria] + 2.0129e-06 prot_Q13825 [extracellular] => HMG-CoA [mitochondria]
   Genes: AUH

55. (reversible) (No1) (HMR_3775_REVNo1)
   HMG-CoA [mitochondria] + 4.085e-05 prot_Q13825 [extracellular] => 3-methylglutaconyl-CoA [mitochondria] + H2O [mitochondria]
   Genes: AUH

56. Formation of 2-Hydroxy-3-Methyl-Valerate (arm) (arm_2H3MVc)
   2-oxo-3-methylvalerate + H+ + NADH => pmet_2H3MVc  (cytosol)
   Genes: (LDHB and LDHA) or LDHB or LDHA or UEVLD

57. Formation of 2-Hydroxy-3-Methyl-Valerate (No1) (2H3MVcNo1)
   1.0415e-06 prot_P07195 [extracellular] + 1.0415e-06 prot_P00338 [extracellular] + pmet_2H3MVc [cytosol] => NAD+ [cytosol] + 2-Hydroxy-3-Methyl-Valerate [cytosol]
   Genes: LDHB and LDHA

58. Formation of 2-Hydroxy-3-Methyl-Valerate (reversible) (arm) (arm_2H3MVc_REV)
   NAD+ + 2-Hydroxy-3-Methyl-Valerate => pmet_2H3MVc_REV  (cytosol)
   Genes: (LDHB and LDHA) or LDHB or LDHA or UEVLD

59. Formation of 2-Hydroxy-3-Methyl-Valerate (reversible) (No1) (2H3MVc_REVNo1)
   4.6296e-06 prot_P07195 [extracellular] + 4.6296e-06 prot_P00338 [extracellular] + pmet_2H3MVc_REV [cytosol] => 2-oxo-3-methylvalerate [cytosol] + H+ [cytosol] + NADH [cytosol]
   Genes: LDHB and LDHA

60. Formation of 2-Hydroxy-3-Methyl-Valerate (reversible) (No2) (2H3MVc_REVNo2)
   4.6296e-06 prot_P07195 [extracellular] + pmet_2H3MVc_REV [cytosol] => 2-oxo-3-methylvalerate [cytosol] + H+ [cytosol] + NADH [cytosol]
   Genes: LDHB

61. Formation of 2-Hydroxy-3-Methyl-Valerate (reversible) (No3) (2H3MVc_REVNo3)
   4.6296e-06 prot_P00338 [extracellular] + pmet_2H3MVc_REV [cytosol] => 2-oxo-3-methylvalerate [cytosol] + H+ [cytosol] + NADH [cytosol]
   Genes: LDHA

62. Formation of 2-Hydroxy-3-Methyl-Valerate (reversible) (No4) (2H3MVc_REVNo4)
   4.6296e-06 prot_Q8IX04 [extracellular] + pmet_2H3MVc_REV [cytosol] => 2-oxo-3-methylvalerate [cytosol] + H+ [cytosol] + NADH [cytosol]
   Genes: UEVLD

63. Formation of 2-Hydroxy-3-Methyl-Valerate (No2) (2H3MVcNo2)
   1.0415e-06 prot_P07195 [extracellular] + pmet_2H3MVc [cytosol] => NAD+ [cytosol] + 2-Hydroxy-3-Methyl-Valerate [cytosol]
   Genes: LDHB

64. Formation of 2-Hydroxy-3-Methyl-Valerate (No3) (2H3MVcNo3)
   1.0415e-06 prot_P00338 [extracellular] + pmet_2H3MVc [cytosol] => NAD+ [cytosol] + 2-Hydroxy-3-Methyl-Valerate [cytosol]
   Genes: LDHA

65. Formation of 2-Hydroxy-3-Methyl-Valerate (No4) (2H3MVcNo4)
   1.0415e-06 prot_Q8IX04 [extracellular] + pmet_2H3MVc [cytosol] => NAD+ [cytosol] + 2-Hydroxy-3-Methyl-Valerate [cytosol]
   Genes: UEVLD

66. Formation of 2-Hydroxy-Isovalerate (arm) (arm_2HIVc)
   3-methyl-2-oxobutyrate + H+ + NADH => pmet_2HIVc  (cytosol)
   Genes: (LDHB and LDHA) or LDHB or LDHA or UEVLD

67. Formation of 2-Hydroxy-Isovalerate (No1) (2HIVcNo1)
   1.0415e-06 prot_P07195 [extracellular] + 1.0415e-06 prot_P00338 [extracellular] + pmet_2HIVc [cytosol] => NAD+ [cytosol] + 2-Hydroxy-Isovalerate [cytosol]
   Genes: LDHB and LDHA

68. Formation of 2-Hydroxy-Isovalerate (reversible) (arm) (arm_2HIVc_REV)
   NAD+ + 2-Hydroxy-Isovalerate => pmet_2HIVc_REV  (cytosol)
   Genes: (LDHB and LDHA) or LDHB or LDHA or UEVLD

69. Formation of 2-Hydroxy-Isovalerate (reversible) (No1) (2HIVc_REVNo1)
   4.6296e-06 prot_P07195 [extracellular] + 4.6296e-06 prot_P00338 [extracellular] + pmet_2HIVc_REV [cytosol] => 3-methyl-2-oxobutyrate [cytosol] + H+ [cytosol] + NADH [cytosol]
   Genes: LDHB and LDHA

70. Formation of 2-Hydroxy-Isovalerate (reversible) (No2) (2HIVc_REVNo2)
   4.6296e-06 prot_P07195 [extracellular] + pmet_2HIVc_REV [cytosol] => 3-methyl-2-oxobutyrate [cytosol] + H+ [cytosol] + NADH [cytosol]
   Genes: LDHB

71. Formation of 2-Hydroxy-Isovalerate (reversible) (No3) (2HIVc_REVNo3)
   4.6296e-06 prot_P00338 [extracellular] + pmet_2HIVc_REV [cytosol] => 3-methyl-2-oxobutyrate [cytosol] + H+ [cytosol] + NADH [cytosol]
   Genes: LDHA

72. Formation of 2-Hydroxy-Isovalerate (reversible) (No4) (2HIVc_REVNo4)
   4.6296e-06 prot_Q8IX04 [extracellular] + pmet_2HIVc_REV [cytosol] => 3-methyl-2-oxobutyrate [cytosol] + H+ [cytosol] + NADH [cytosol]
   Genes: UEVLD

73. Formation of 2-Hydroxy-Isovalerate (No2) (2HIVcNo2)
   1.0415e-06 prot_P07195 [extracellular] + pmet_2HIVc [cytosol] => NAD+ [cytosol] + 2-Hydroxy-Isovalerate [cytosol]
   Genes: LDHB

74. Formation of 2-Hydroxy-Isovalerate (No3) (2HIVcNo3)
   1.0415e-06 prot_P00338 [extracellular] + pmet_2HIVc [cytosol] => NAD+ [cytosol] + 2-Hydroxy-Isovalerate [cytosol]
   Genes: LDHA

75. Formation of 2-Hydroxy-Isovalerate (No4) (2HIVcNo4)
   1.0415e-06 prot_Q8IX04 [extracellular] + pmet_2HIVc [cytosol] => NAD+ [cytosol] + 2-Hydroxy-Isovalerate [cytosol]
   Genes: UEVLD

Genes: HADHA, HADHB, ACAA2, PCCB, PCCA, ACADM, MCEE, MMUT, BCAT2, HSD17B10, HIBADH, HADH, ALDH6A1, ALDH3A2, ALDH1B1, ALDH9A1, DBT, BCKDHB, TMEM91, BCKDHA, MLYCD, ACADSB, EHHADH, ECHS1, HIBCH, IVD, MCCC1, MCCC2, AUH, ACSS3, ACSS2, ACSS1, LDHB, LDHA, UEVLD